One subsystem of 28188.26 (emmamglass/PATHGENN), a genome-scale metabolic model of Capnocytophaga canimorsus: 18 reactions and 19 genes.
The model file names no subsystems; reactions are grouped by the subsystem or pathway that their identifiers have in BiGG, VMH, KEGG or MetaCyc, so a group may be only a fragment of its pathway.
Identifiers like ccm:Ccan_06170 are KEGG genes, often of other species, which seem to stand in for this genome's matching genes.

1. ATP:shikimate 3-phosphotransferase, EC 2.7.1.71
   Shikimate + ATP <=> 3-phosphoshikimate + ADP + H+  (cytosol)
   Genes: ccm:Ccan_06170

2. 3-Phosphoshikimate 1-Carboxyvinyltransferase, EC 2.5.1.19
   Phosphoenolpyruvate + 3-phosphoshikimate => 5-O--1-Carboxyvinyl-3-phosphoshikimate + Phosphate  (cytosol)
   Genes: ccm:Ccan_02670 or elt:FGE20_03965 or rar:RIA_1481

3. Chorismate Synthase, EC 4.2.3.5
   5-O--1-Carboxyvinyl-3-phosphoshikimate => Phosphate + Chorismate  (cytosol)
   Genes: ccm:Ccan_11290

4. ANS, EC 4.1.3.27
   Chorismate + L-Glutamine => Anthranilate + Pyruvate + L-Glutamate + H+  (cytosol)
   Genes: ccm:Ccan_08610

5. ANPRT, EC 2.4.2.18
   Anthranilate + PRPP => N-5-phosphoribosyl-anthranilate + PPi + H+  (cytosol)
   Genes: daa:AKL17_1428

6. Chorismate Pyruvate-Lyase (Amino-Accepting; Anthranilate-Forming), EC 4.1.3.27
   NH3 + Chorismate => H2O + Pyruvate + H+ + Anthranilate  (cytosol)
   Genes: ccm:Ccan_08610

7. Chorismate Mutase, EC 5.4.99.5
   Chorismate => Prephenate  (cytosol)
   Genes: ccm:Ccan_05370

8. Prephenate Dehydratase, EC 4.2.1.51, 4.2.1.91
   Prephenate + H+ => H2O + CO2 + Phenylpyruvate  (cytosol)
   Genes: ccm:Ccan_05350

9. Prephenate Dehydrogenase, EC 1.3.1.12
   NAD + Prephenate => NADH + CO2 + p-hydroxyphenylpyruvate  (cytosol)
   Genes: ccyn:CGC48_08635 or acl:ACL_0216

10. L-arogenate:2-oxoglutarate aminotransferase, EC 2.6.1.57, 2.6.1.78
   Oxaloacetate + Pretyrosine <=> L-Aspartate + Prephenate  (cytosol)
   Genes: mdv:C5Q96_00430

11. Shikimate 5-Dehydrogenase, EC 1.1.1.25, 1.1.1.282
   NADP + Shikimate <=> NADPH + H+ + 3-Dehydroshikimate  (cytosol)
   Genes: msu:MS0133 or ccm:Ccan_08650

12. 3-DEHYDROQUINATE-DEHYDRATASE-RXN, EC 4.2.1.10
   5-Dehydroquinate <=> 3-Dehydroshikimate + H2O  (cytosol)
   Genes: ccm:Ccan_13590

13. L-Arogenate hydro-lyase (decarboxylating), EC 4.2.1.51, 4.2.1.91
   Pretyrosine + H+ => H2O + CO2 + L-Phenylalanine  (cytosol)
   Genes: ccm:Ccan_05350

14. 1-(2-Carboxyphenylamino)-1-deoxy-D-ribulose-5-phosphate, EC 4.1.1.48
   1-(2-carboxyphenylamino)-1-deoxyribulose 5-phosphate + H+ => H2O + CO2 + Indoleglycerol phosphate  (cytosol)
   Genes: ccm:Ccan_08620 or dey:HYN24_12705

15. (1S,2R)-1-C-(Indol-3-Yl)Glycerol 3-Phosphate D-Glyceraldehyde-3-Phosphate-Lyase, EC 4.1.2.8, 4.2.1.20
   Indoleglycerol phosphate <=> indol + Glyceraldehyde3-phosphate  (cytosol)
   Genes: ccm:Ccan_13530

16. L-Serine hydro-lyase (adding indoleglycerol-phosphate), EC 4.2.1.122, 4.2.1.20
   L-Serine + indol => L-Tryptophan + H2O  (cytosol)
   Genes: ccm:Ccan_13530

17. Phosphoenolpyruvate:D-Erythrose-4-Phosphate C-(1-Carboxyvinyl)Transferase (Phosphate Hydrolysing, 2-Carboxy-2-Oxoethyl-Forming), EC 2.5.1.54, 4.1.2.15
   H2O + Phosphoenolpyruvate + D-Erythrose4-phosphate => DAHP + Phosphate  (cytosol)

18. 3-Dehydroquinate-Synthase-Rxn.D, EC 4.2.3.4
   DAHP => Phosphate + 5-Dehydroquinate  (cytosol)
   Genes: ccm:Ccan_08690

Subsystem: Phenylalanine, tyrosine and tryptophan biosynthesis